One subsystem of Lactobacillus taiwanensis strain 609r (Tjmoutinho/Lactobacillus), a genome-scale metabolic model of Lactobacillus taiwanensis: 8 reactions and 7 genes.
The model file names no subsystems; reactions are grouped by the subsystem or pathway that their identifiers have in BiGG, VMH, KEGG or MetaCyc, so a group may be only a fragment of its pathway.

1. alpha,alpha-Trehalose:orthophosphate beta-D-glucosyltransferase, EC 2.4.1.64
   Phosphate + TRHL ⇌ D-Glucose + beta-D-Glucose 1-phosphate  (cytosol)
   Genes: 508451_._4_._peg_._1269

2. Maltose:phosphate 1-beta-D-glucosyltransferase, EC 2.4.1.8
   Phosphate + Maltose ⇌ D-Glucose + beta-D-Glucose 1-phosphate  (cytosol)
   Genes: 508451_._4_._peg_._1269

3. alpha,alpha-Trehalose-6-phosphate phosphoglucohydrolase, EC 3.2.1.122, 3.2.1.93
   H2O + Trehalose 6-phosphate ⇌ D-Glucose + D-glucose-6-phosphate  (cytosol)
   Genes: 508451_._4_._peg_._1179

4. Maltodextrin glucosidase (maltotriose), EC 2.4.1.8, 3.2.1.20
   H2O + Amylotriose ⇌ D-Glucose + Maltose  (cytosol)
   Genes: 508451_._4_._peg_._1267

5. alpha,alpha-Trehalose glucohydrolase, EC 3.2.1.28
   H2O + TRHL ⇌ 2 D-Glucose  (cytosol)
   Genes: 508451_._4_._peg_._368

6. maltose glucohydrolase, EC 3.2.1.20
   H2O + Maltose → 2 D-Glucose  (cytosol)
   Genes: 508451_._4_._peg_._1267 or 508451_._4_._peg_._340

7. beta-D-Glucose 1-phosphate 1,6-phosphomutase, EC 5.4.2.6
   beta-D-Glucose 1-phosphate ⇌ beta-D-Glucose 6-phosphate  (cytosol)
   Genes: 508451_._4_._peg_._1270 or 508451_._4_._peg_._1270

8. 3-phospho-D-glyceroyl-phosphate:alpha-D-glucose-1-phosphate 6-phosphotransferase, EC 2.7.1.106
   H+ + Glucose-1-phosphate + 1,3-Bisphospho-D-glycerate ⇌ 3-Phosphoglycerate + alpha-D-glucose-1,6-biphosphate  (cytosol)
   Genes: 508451_._4_._peg_._1977

Subsystem: Starch and sucrose metabolism